# Cardiolipin Biosynthesis CL(i-12:0/16:0/18:2(9Z,11Z)/a-25:0) (SMP0235200)

Organism: Homo sapiens
Category: Metabolite Pathway / Metabolic

## Summary
Cardiolipin (CL) is an important component of the inner mitochondrial membrane where it constitutes about 20% of the total lipid composition. It is essential for the optimal function of numerous enzymes that are involved in mitochondrial energy metabolism (Wikipedia). Cardiolipin biosynthesis occurs mainly in the mitochondria, but there also exists an alternative synthesis route for CDP-diacylglycerol that takes place in the endoplasmic reticulum. This second route may supplement this pathway. All membrane-localized enzymes are coloured dark green in the image. First, dihydroxyacetone phosphate (or glycerone phosphate) from glycolysis is used by the cytosolic enzyme glycerol-3-phosphate dehydrogenase [NAD(+)] to synthesize sn-glycerol 3-phosphate. Second, the mitochondrial outer membrane enzyme glycerol-3-phosphate acyltransferase esterifies an acyl-group to the sn-1 position of sn-glycerol 3-phosphate to form 1-acyl-sn-glycerol 3-phosphate (lysophosphatidic acid or LPA). Third, the enzyme 1-acyl-sn-glycerol-3-phosphate acyltransferase converts LPA into phosphatidic acid (PA or 1,2-diacyl-sn-glycerol 3-phosphate) by esterifying an acyl-group to the sn-2 position of the glycerol backbone. PA is then transferred to the inner mitochondrial membrane to continue cardiolipin synthesis. Fourth, magnesium-dependent phosphatidate cytidylyltransferase catalyzes the conversion of PA into CDP-diacylglycerol. Fifth, CDP-diacylglycerol--glycerol-3-phosphate 3-phosphatidyltransferase synthesizes phosphatidylglycerophosphate (PGP). Sixth, phosphatidylglycerophosphatase and protein-tyrosine phosphatase dephosphorylates PGP to form phosphatidylglycerol (PG). Last, cardiolipin synthase catalyzes the synthesis of cardiolipin by transferring a phosphatidyl group from a second CDP-diacylglycerol to PG. It requires a divalent metal cation cofactor.

## Proteins
Glycerol-3-phosphate dehydrogenase [NAD(+)], cytoplasmic (GPD1, P21695); 1-Acyl-sn-glycerol-3-phosphate acyltransferase epsilon (AGPAT5, Q9NUQ2); Phosphatidate cytidylyltransferase 2 (CDS2, O95674); CDP-diacylglycerol--glycerol-3-phosphate 3-phosphatidyltransferase, mitochondrial (PGS1, Q32NB8); Phosphatidylglycerophosphatase and protein-tyrosine phosphatase 1 (PTPMT1, Q8WUK0); Cardiolipin synthase (CRLS1, Q9UJA2); Glycerol-3-phosphate acyltransferase

## Genes in the diagram
GPAM

## Metabolites
CDP-DG(18:2(9Z,11Z)/a-25:0); Coenzyme A; Cytidine monophosphate; Cytidine triphosphate; Dihydroxyacetone phosphate; Glycerol 3-phosphate; Hydrogen Ion; Isododecanoyl-CoA; LysoPA(i-12:0/0:0); NAD; NADH; PG(16:0/16:0); Phosphate; Pyrophosphate; Water

## Reactions among these elements
1. Dihydroxyacetone phosphate + NADH => Glycerol 3-phosphate + NAD; enzyme: Glycerol-3-phosphate dehydrogenase [NAD(+)], cytoplasmic (GPD1)
2. Isododecanoyl-CoA + Glycerol 3-phosphate => Coenzyme A + LysoPA(i-12:0/0:0); enzyme: Glycerol-3-phosphate acyltransferase (GPAM)

## References
PMID 16678169, PMID 21173190, PMID 22409430, PMID 16460752, PMID 24549054, PMID 7772607, PMID 14702039, PMID 17974005